Porphyrin metabolism - Burkholderia sp. CCGE1003
KEGG pathway bgf00860
Organism: Burkholderia sp. CCGE1003 (Prokaryotes > Bacteria > Betaproteobacteria > Burkholderia)
Derived from the reference map by orthology, which does not show that the pathway is active here.
Class: Metabolism > Metabolism of cofactors and vitamins

Porphyrins are a group of chemical compounds with the backbone ring structure consisting of four linked pyrrole units. Metal complexes of porphyrins, as well as those of corrinoids with the one-carbon shorter ring structure, play important biological roles. They include iron-containing heme, magnesium-containing chlorophyll, nickel-containing coenzyme F430 and cobalt-containing cobamide (such as vitamin B12 coenzyme) as shown in this map.

Heme biosynthesis, plants and bacteria, glutamate => heme (module M00121, complete in this genome):
1. L-Glutamate => L-Glutamyl-tRNA(Glu). tRNA(Glu) + L-Glutamate + ATP <=> L-Glutamyl-tRNA(Glu) + Diphosphate + AMP (R05578, EC 6.1.1.17). Catalysed by glutamyl-tRNA synthetase: BC1003_1250.
2. L-Glutamyl-tRNA(Glu) => (S)-4-Amino-5-oxopentanoate. L-Glutamyl-tRNA(Glu) + NADPH + H+ <=> (S)-4-Amino-5-oxopentanoate + tRNA(Glu) + NADP+ (R04109, EC 1.2.1.70). Catalysed by glutamyl-tRNA reductase: BC1003_3121.
3. (S)-4-Amino-5-oxopentanoate => 5-Aminolevulinate. 5-Aminolevulinate <=> (S)-4-Amino-5-oxopentanoate (R02272, EC 5.4.3.8). Catalysed by glutamate-1-semialdehyde 2,1-aminomutase: BC1003_2687.
4. 5-Aminolevulinate => Porphobilinogen. 2 5-Aminolevulinate <=> Porphobilinogen + 2 H2O (R00036, EC 4.2.1.24). Catalysed by porphobilinogen synthase: BC1003_3211.
5. Porphobilinogen => Hydroxymethylbilane. 4 Porphobilinogen + H2O <=> Hydroxymethylbilane + 4 Ammonia (R00084, EC 2.5.1.61). Catalysed by hydroxymethylbilane synthase: BC1003_0918.
6. Hydroxymethylbilane => Uroporphyrinogen III. Hydroxymethylbilane <=> Uroporphyrinogen III + H2O (R03165, EC 4.2.1.75). Catalysed by uroporphyrinogen III methyltransferase / synthase: BC1003_0919.
7. Uroporphyrinogen III => Coproporphyrinogen III. Uroporphyrinogen III <=> Coproporphyrinogen III + 4 CO2 (R03197, EC 4.1.1.37). Catalysed by uroporphyrinogen decarboxylase: BC1003_3444.
8. Coproporphyrinogen III => Protoporphyrinogen IX. Coproporphyrinogen III + Oxygen <=> Protoporphyrinogen IX + 2 CO2 + 2 H2O (R03220, EC 1.3.3.3). Catalysed by coproporphyrinogen III oxidase: BC1003_2365. Alternatively: Coproporphyrinogen III + 2 S-Adenosyl-L-methionine <=> Protoporphyrinogen IX + 2 CO2 + 2 L-Methionine + 2 5'-Deoxyadenosine (R06895, EC 1.3.98.3). Catalysed by oxygen-independent coproporphyrinogen III oxidase: BC1003_2708.
9. Protoporphyrinogen IX => Protoporphyrin. Protoporphyrinogen IX + 3 Acceptor <=> Protoporphyrin + 3 Reduced acceptor (R12605, EC 1.3.99.-). Catalysed by protoporphyrinogen IX oxidase: BC1003_2956.
10. Protoporphyrin => Heme. Protoporphyrin + Fe2+ <=> Heme + 2 H+ (R00310, EC 4.98.1.1). Catalysed by protoporphyrin/coproporphyrin ferrochelatase: BC1003_0459.

Cobalamin biosynthesis, cobyrinate a,c-diamide => cobalamin (module M00122, complete in this genome):
1. Cob(II)yrinate a,c diamide => Adenosyl cobyrinate a,c diamide. 2 ATP + 2 Cob(II)yrinate a,c diamide + [Reduced NADPH---hemoprotein reductase] <=> 2 Triphosphate + 2 Adenosyl cobyrinate a,c diamide + [Oxidized NADPH---hemoprotein reductase] (R12184, EC 2.5.1.17). Catalysed by cob(I)alamin adenosyltransferase: BC1003_0449; cob(I)alamin adenosyltransferase: BC1003_5840.
2. Adenosyl cobyrinate a,c diamide => Adenosyl cobyrinate hexaamide. Adenosyl cobyrinate a,c diamide + 4 L-Glutamine + 4 ATP + 4 H2O <=> Adenosyl cobyrinate hexaamide + 4 L-Glutamate + 4 Orthophosphate + 4 ADP (R05225, EC 6.3.5.10). Catalysed by adenosylcobyric acid synthase: BC1003_0867.
3. Adenosyl cobyrinate hexaamide => Adenosyl cobinamide. ATP + Adenosyl cobyrinate hexaamide + (R)-1-Aminopropan-2-ol <=> ADP + Orthophosphate + Adenosyl cobinamide (R07302, EC 6.3.1.10). Catalysed by cobalamin biosynthesis protein CobC: BC1003_0864; adenosylcobinamide-phosphate synthase: BC1003_0865, BC1003_2570.
4. Adenosyl cobinamide => Adenosyl cobinamide phosphate. Adenosyl cobinamide + ATP <=> Adenosyl cobinamide phosphate + ADP (R05221, EC 2.7.1.156). Catalysed by adenosylcobinamide kinase / adenosylcobinamide-phosphate guanylyltransferase: BC1003_0866. Alternatively: Adenosyl cobinamide + GTP <=> Adenosyl cobinamide phosphate + GDP (R06558, EC 2.7.1.156). Catalysed by adenosylcobinamide kinase / adenosylcobinamide-phosphate guanylyltransferase: BC1003_0866.
Alternative to steps 3-4: Adenosyl cobyrinate hexaamide => Adenosyl cobinamide phosphate. Adenosyl cobyrinate hexaamide + D-1-Aminopropan-2-ol O-phosphate + ATP <=> Adenosyl cobinamide phosphate + ADP + Orthophosphate (R06529, EC 6.3.1.10). Catalysed by cobalamin biosynthesis protein CobC: BC1003_0864; adenosylcobinamide-phosphate synthase: BC1003_0865, BC1003_2570.
5. Adenosyl cobinamide phosphate => Adenosine-GDP-cobinamide. Adenosyl cobinamide phosphate + GTP <=> Adenosine-GDP-cobinamide + Diphosphate (R05222, EC 2.7.7.62). Catalysed by adenosylcobinamide kinase / adenosylcobinamide-phosphate guanylyltransferase: BC1003_0866.
6. New starting compound: Dimethylbenzimidazole => N1-(5-Phospho-alpha-D-ribosyl)-5,6-dimethylbenzimidazole. Nicotinate D-ribonucleotide + Dimethylbenzimidazole <=> Nicotinate + N1-(5-Phospho-alpha-D-ribosyl)-5,6-dimethylbenzimidazole + H+ (R04148, EC 2.4.2.21). Catalysed by nicotinate-nucleotide--dimethylbenzimidazole phosphoribosyltransferase: BC1003_0860.
7. N1-(5-Phospho-alpha-D-ribosyl)-5,6-dimethylbenzimidazole => alpha-Ribazole. N1-(5-Phospho-alpha-D-ribosyl)-5,6-dimethylbenzimidazole + H2O <=> alpha-Ribazole + Orthophosphate (R04594, EC 3.1.3.73). Catalysed by alpha-ribazole phosphatase: BC1003_0862.
8. Adenosine-GDP-cobinamide + alpha-Ribazole => Cobamide coenzyme. Cobamide coenzyme + GMP <=> Adenosine-GDP-cobinamide + alpha-Ribazole (R05223, EC 2.7.8.26). Catalysed by adenosylcobinamide-GDP ribazoletransferase: BC1003_0861.

Cobalamin biosynthesis, anaerobic, uroporphyrinogen III => sirohydrochlorin => cobyrinate a,c-diamide (module M00924, partly present):
1. Uroporphyrinogen III => Precorrin 2. 2 S-Adenosyl-L-methionine + Uroporphyrinogen III <=> 2 S-Adenosyl-L-homocysteine + Precorrin 2 (R03194, EC 2.1.1.107). Catalysed by uroporphyrin-III C-methyltransferase: BC1003_0842, BC1003_5842, BC1003_1692; uroporphyrinogen III methyltransferase / synthase: BC1003_0919.
2. Precorrin 2 => Sirohydrochlorin. Reaction R03947. No gene is listed for this step.
3. Sirohydrochlorin => Cobalt-sirohydrochlorin. Sirohydrochlorin + Cobalt ion <=> Cobalt-sirohydrochlorin + 2 H+ (R05807, EC 4.99.1.3). Catalysed by sirohydrochlorin cobaltochelatase: BC1003_0843.
4. Cobalt-sirohydrochlorin => Cobalt-factor III. Cobalt-sirohydrochlorin + S-Adenosyl-L-methionine <=> Cobalt-factor III + S-Adenosyl-L-homocysteine (R05808, EC 2.1.1.151). Catalysed by precorrin-2/cobalt-factor-2 C20-methyltransferase: BC1003_3741.
5. Cobalt-factor III => Cobalt-precorrin 4. S-Adenosyl-L-methionine + Cobalt-factor III + Reduced acceptor <=> S-Adenosyl-L-homocysteine + Cobalt-precorrin 4 + Acceptor (R11580, EC 2.1.1.272). Catalysed by cobalt-precorrin 5A hydrolase / cobalt-factor III methyltransferase / precorrin-3B C17-methyltransferase: BC1003_3742.
6. Cobalt-precorrin 4 => Cobalt-precorrin 5A. Cobalt-precorrin 4 + S-Adenosyl-L-methionine <=> Cobalt-precorrin 5A + S-Adenosyl-L-homocysteine (R05810, EC 2.1.1.271). Catalysed by precorrin-4/cobalt-precorrin-4 C11-methyltransferase: BC1003_3735.
7. Cobalt-precorrin 5A => Cobalt-precorrin 5B. Cobalt-precorrin 5A + H2O <=> Cobalt-precorrin 5B + Acetaldehyde (R07772, EC 3.7.1.12). Catalysed by cobalt-precorrin 5A hydrolase: BC1003_5841; cobalt-precorrin 5A hydrolase / cobalt-factor III methyltransferase / precorrin-3B C17-methyltransferase: BC1003_3742.
8. Cobalt-precorrin 5B => Cobalt-precorrin 6. Cobalt-precorrin 5B + S-Adenosyl-L-methionine <=> Cobalt-precorrin 6 + S-Adenosyl-L-homocysteine (R07773, EC 2.1.1.195). Catalysed by cobalt-precorrin-5B (C1)-methyltransferase: BC1003_3737.
9. Cobalt-precorrin 6 => Cobalt-dihydro-precorrin 6. Cobalt-precorrin 6 + NADH + H+ <=> Cobalt-dihydro-precorrin 6 + NAD+ (R05812, EC 1.3.1.106). Catalysed by precorrin-6A/cobalt-precorrin-6A reductase: BC1003_3736.
10. Cobalt-dihydro-precorrin 6 => Cobalt-precorrin 7. Cobalt-dihydro-precorrin 6 + S-Adenosyl-L-methionine <=> Cobalt-precorrin 7 + S-Adenosyl-L-homocysteine + CO2 (R07774, EC 2.1.1.196). Catalysed by precorrin-6B C5,15-methyltransferase / cobalt-precorrin-6B C5,C15-methyltransferase: BC1003_3738.
11. Cobalt-precorrin 7 => Cobalt-precorrin 8. Cobalt-precorrin 7 + S-Adenosyl-L-methionine <=> Cobalt-precorrin 8 + S-Adenosyl-L-homocysteine (R07775, EC 2.1.1.289). Catalysed by precorrin-6B C5,15-methyltransferase / cobalt-precorrin-6B C5,C15-methyltransferase: BC1003_3738.
12. Cobalt-precorrin 8 <=> Cobyrinate (R05814, EC 5.4.99.60). Catalysed by precorrin-8X/cobalt-precorrin-8 methylmutase: BC1003_3740.
13. Cobyrinate => Cob(II)yrinate a,c diamide. Cobyrinate + 2 L-Glutamine + 2 ATP + 2 H2O <=> Cob(II)yrinate a,c diamide + 2 L-Glutamate + 2 ADP + 2 Orthophosphate (R05815, EC 6.3.5.11). Catalysed by cobyrinic acid a,c-diamide synthase: BC1003_5839.

Cobalamin biosynthesis, aerobic, uroporphyrinogen III => precorrin 2 => cobyrinate a,c-diamide (module M00925, partly present):
1. Uroporphyrinogen III => Precorrin 2. Reaction R03194 (BC1003_0842, BC1003_5842, BC1003_1692, BC1003_0919), as in step 1 of module M00924.
2. Precorrin 2 => Precorrin 3A. S-Adenosyl-L-methionine + Precorrin 2 <=> S-Adenosyl-L-homocysteine + Precorrin 3A + H+ (R03948, EC 2.1.1.130). Catalysed by precorrin-2/cobalt-factor-2 C20-methyltransferase: BC1003_3741.
3. Precorrin 3A => Precorrin 3B. Precorrin 3A + Oxygen + NADH + H+ <=> Precorrin 3B + NAD+ + H2O (R05217, EC 1.14.13.83). Catalysed by precorrin-3B synthase: BC1003_3739.
4. Precorrin 3B => Precorrin 4. S-Adenosyl-L-methionine + Precorrin 3B <=> S-Adenosyl-L-homocysteine + Precorrin 4 (R05180, EC 2.1.1.131). Catalysed by cobalt-precorrin 5A hydrolase / cobalt-factor III methyltransferase / precorrin-3B C17-methyltransferase: BC1003_3742.
5. Precorrin 4 => Precorrin 5. S-Adenosyl-L-methionine + Precorrin 4 <=> S-Adenosyl-L-homocysteine + Precorrin 5 (R05181, EC 2.1.1.133). Catalysed by precorrin-4/cobalt-precorrin-4 C11-methyltransferase: BC1003_3735.
6. Precorrin 5 => Precorrin 6X. Reaction R05219. No gene is listed for this step.
7. Precorrin 6X => Precorrin 6Y. Precorrin 6Y + NADP+ <=> Precorrin 6X + NADPH + H+ (R05150, EC 1.3.1.54). Catalysed by precorrin-6A/cobalt-precorrin-6A reductase: BC1003_3736.
8. Precorrin 6Y => Precorrin 8X. 2 S-Adenosyl-L-methionine + Precorrin 6Y <=> 2 S-Adenosyl-L-homocysteine + Precorrin 8X + CO2 (R05149, EC 2.1.1.132). Catalysed by precorrin-6B C5,15-methyltransferase / cobalt-precorrin-6B C5,C15-methyltransferase: BC1003_3738.
9. Precorrin 8X <=> Hydrogenobyrinate (R05177, EC 5.4.99.61). Catalysed by precorrin-8X/cobalt-precorrin-8 methylmutase: BC1003_3740.
10. Hydrogenobyrinate => Hydrogenobyrinate a,c diamide. Hydrogenobyrinate + 2 L-Glutamine + 2 ATP + 2 H2O <=> Hydrogenobyrinate a,c diamide + 2 Orthophosphate + 2 L-Glutamate + 2 ADP (R05224, EC 6.3.5.9). Catalysed by cobyrinic acid a,c-diamide synthase: BC1003_5839.
11. Hydrogenobyrinate a,c diamide => Cob(II)yrinate a,c diamide. Hydrogenobyrinate a,c diamide + Cobalt ion + ATP + H2O <=> Cob(II)yrinate a,c diamide + Orthophosphate + ADP + H+ (R05227, EC 6.6.1.2). Catalysed by cobaltochelatase CobN: BC1003_5844.

Further reactions:
Coproporphyrin III => Fe-coproporphyrin III. Fe-coproporphyrin III + 2 H+ <=> Coproporphyrin III + Fe2+ (R11329, EC 4.99.1.9). Catalysed by protoporphyrin/coproporphyrin ferrochelatase: BC1003_0459.
Cob(I)yrinate a,c diamide => Adenosyl cobyrinate a,c diamide. Cob(I)yrinate a,c diamide + ATP <=> Adenosyl cobyrinate a,c diamide + Triphosphate (R05220, EC 2.5.1.17). Catalysed by cob(I)alamin adenosyltransferase: BC1003_0449; cob(I)alamin adenosyltransferase: BC1003_5840.
Uroporphyrinogen I => Coproporphyrinogen I. Uroporphyrinogen I <=> Coproporphyrinogen I + 4 CO2 (R04972, EC 4.1.1.37). Catalysed by uroporphyrinogen decarboxylase: BC1003_3444.
Protoporphyrin => Magnesium protoporphyrin. ATP + Protoporphyrin + Magnesium cation + H2O <=> ADP + Orthophosphate + Magnesium protoporphyrin + 2 H+ (R03877, EC 6.6.1.1). Catalysed by magnesium chelatase subunit I: BC1003_5845.
Fe2+ => Fe3+. Oxygen + 4 Fe2+ + 4 H+ <=> 4 Fe3+ + 2 H2O (R00078, EC 1.16.3.1). Catalysed by bacterioferritin: BC1003_1103, BC1003_2254.
Heme => Heme O. Heme + H2O + trans,trans-Farnesyl diphosphate <=> Heme O + Diphosphate (R07411, EC 2.5.1.141). Catalysed by heme o synthase: BC1003_0288.
Heme O => Heme A. Heme O + H2O + 2 Acceptor <=> Heme A + 2 Reduced acceptor (R07412, EC 1.17.99.9). Catalysed by heme a synthase: BC1003_0287.
Heme => Biliverdin-IX-delta + Fe2+. Heme + 3 Reduced acceptor + 3 Oxygen <=> Biliverdin-IX-delta + CO + Fe2+ + 3 Acceptor + 3 H2O (R11816, EC 1.14.99.58). Catalysed by heme oxygenase (biliverdin-IX-beta and delta-forming): BC1003_0150.
Heme => Biliverdin-IX-beta + Fe2+. Heme + 3 Reduced acceptor + 3 Oxygen <=> Biliverdin-IX-beta + CO + Fe2+ + 3 Acceptor + 3 H2O (R11817, EC 1.14.99.58). Catalysed by heme oxygenase (biliverdin-IX-beta and delta-forming): BC1003_0150.
Cob(I)alamin => Cobamide coenzyme. ATP + Cob(I)alamin <=> Triphosphate + Cobamide coenzyme (R01492, EC 2.5.1.17). Catalysed by cob(I)alamin adenosyltransferase: BC1003_0449; cob(I)alamin adenosyltransferase: BC1003_5840.
Cobinamide => Adenosyl cobinamide. ATP + Cobinamide <=> Triphosphate + Adenosyl cobinamide (R07268, EC 2.5.1.17). Catalysed by cob(I)alamin adenosyltransferase: BC1003_0449; cob(I)alamin adenosyltransferase: BC1003_5840.

Modules complete in this genome:
Heme biosynthesis, plants and bacteria, glutamate => heme (M00121)
Cobalamin biosynthesis, cobyrinate a,c-diamide => cobalamin (M00122)
